Glycerolipid metabolism in Bradyrhizobium diazoefficiens USDA 110
Subsystem of KBase model GCF_000011365.1, a genome-scale metabolic model of Bradyrhizobium diazoefficiens USDA 110. It holds 3 reactions and 15 genes.
The model file names no subsystems; reactions are grouped by the subsystem or pathway that their identifiers have in BiGG, VMH, KEGG or MetaCyc, so a group may be only a fragment of its pathway.

reaction | equation | compartment | EC | gene rule | PMID
rxn00615_c0: ATP:glycerol 3-phosphotransferase | ATP + Glycerol <-> ADP + H+ + Glycerol-3-phosphate | cytosol | 2.7.1.30 | blr1410 | -
rxn00763_c0: Glycerol:NAD+ oxidoreductase | NAD + Glycerol <-> NADH + H+ + D-Glyceraldehyde | cytosol | 1.1.1.-, 1.1.1.1, 1.1.1.21 | blr6070 and bll4101 and bll5655 and bll7898 and blr2780 and bll7981 | -
rxn01286_c0: D-Glyceraldehyde:NAD+ oxidoreductase | H2O + NAD + D-Glyceraldehyde -> NADH + 2 H+ + Glycerate | cytosol | 1.2.1.3 | blr4676 and bll6322 and blr2816 and blr3776 and bll3876 and blr7884 and bll4784 and bll7607 | -

Genes: blr1410, blr6070, bll4101, bll5655, bll7898, blr2780, bll7981, blr4676, bll6322, blr2816, blr3776, bll3876, blr7884, bll4784, bll7607